One subsystem of SRR9222086.asm1 (Gibbons-Lab/2021_microbiome_course_data), a genome-scale metabolic model of an organism or community that the file does not name: 4 reactions.
The model file names no subsystems; reactions are grouped by the subsystem or pathway that their identifiers have in BiGG, VMH, KEGG or MetaCyc, so a group may be only a fragment of its pathway.

reaction | equation | compartment | EC | gene rule | PMID
Acetamide transport, extracellular | Acetamide [extracellular space] → Acetamide [cytosol] | several | - | - | -
Release of biotin across the basolatral membrane | Biotin [cytosol] ⇌ Biotin [extracellular space] | several | - | - | -
D23APt | 2,3-diaminopropionate [extracellular space] → 2,3-diaminopropionate [cytosol] | several | - | - | -
DH23t | 2,3-Dihydroxybenzoate [cytosol] + H+ [cytosol] → 2,3-dihydroxybenzoate [extracellular space] | several | - | - | -

Subsystem: Transport of unknown mechanism